Riboflavin metabolism in Blattabacterium sp. (Nauphoeta cinerea)
Subsystem of KBase model GCF_000471965.1, a genome-scale metabolic model of Blattabacterium sp. (Nauphoeta cinerea). It holds 9 reactions and 4 genes.
The model file names no subsystems; reactions are grouped by the subsystem or pathway that their identifiers have in BiGG, VMH, KEGG or MetaCyc, so a group may be only a fragment of its pathway.

reaction | equation | compartment | EC | gene rule | PMID
rxn05040_c0: D-ribulose 5-phosphate formate-lyase (L-3,4-dihydroxybutan-2-one 4-phosphate-forming) | D-Ribulose5-phosphate -> Formate + H+ + 3-4-dihydroxy-2-butanone4-phosphate | cytosol | 4.1.99.12 | K645_RS01570 | -
rxn03080_c0: 5-amino-6-(D-ribitylamino)uracil butanedionetransferase | 4--1-D-Ribitylamino-5-aminouracil + 3-4-dihydroxy-2-butanone4-phosphate <-> 2 H2O + Phosphate + H+ + 6-7-Dimethyl-8--1-D-ribityllumazine | cytosol | 2.5.1.78 | K645_RS02680 | -
rxn00048_c0: 6,7-Dimethyl-8-(1-D-ribityl)lumazine:6,7-dimethyl-8-(1-D-ribityl)lumazine 2,3-butanediyltransferase | H+ + 2 6-7-Dimethyl-8--1-D-ribityllumazine -> Riboflavin + 4--1-D-Ribitylamino-5-aminouracil | cytosol | 2.5.1.9 | K645_RS00385 | -
rxn00392_c0: ATP:riboflavin 5'-phosphotransferase | ATP + Riboflavin -> ADP + FMN + H+ | cytosol | 2.7.1.26 | - | -
rxn00121_c0: FAD nucleotidohydrolase | AMP + FMN + 2 H+ -> H2O + FAD | cytosol | 3.6.1.18, 3.6.1.9 | - | -
rxn00300_c0: GTP 7,8-8,9-dihydrolase (diphosphate-forming) | 3 H2O + GTP -> PPi + Formate + 3 H+ + 2,5-Diamino-6-(5'-phosphoribosylamino)-4-pyrimidineone | cytosol | 3.5.4.25 | K645_RS01570 | -
rxn02475_c0: 2,5-Diamino-6-hydroxy-4-(5-phosphoribosylamino)-pyrimidine 2-aminohydrolase | H2O + H+ + 2,5-Diamino-6-(5'-phosphoribosylamino)-4-pyrimidineone -> NH3 + 5-Amino-6--5-phosphoribosylaminouracil | cytosol | 3.5.4.26 | K645_RS00720 | -
rxn02474_c0: 5-amino-6-(5-phosphoribitylamino)uracil:NADP+ 1'-oxidoreductase | NADP + 5-Amino-6--5-phosphoribitylaminouracil <-> NADPH + H+ + 5-Amino-6--5-phosphoribosylaminouracil | cytosol | 1.1.1.193 | K645_RS00720 | -
rxn05039_c0: pyrimidine phosphatase | H2O + 5-Amino-6--5-phosphoribitylaminouracil -> Phosphate + 4--1-D-Ribitylamino-5-aminouracil | cytosol | 3.1.3.-, 3.1.3.104 | - | -